KBase model GCF_000185805.1: Cofactor and Prosthetic Group Biosynthesis
Organism: Thermovibrio ammonificans HB-1
5 reactions and 2 genes.
The model file names no subsystems; reactions are grouped by the subsystem or pathway that their identifiers have in BiGG, VMH, KEGG or MetaCyc, so a group may be only a fragment of its pathway.

reaction | equation | compartment | EC | gene rule | PMID
rxn08180_c0: Biotin synthase | S-Adenosyl-L-methionine + S + Dethiobiotin -> L-Methionine + H+ + BIOT + 5'-Deoxyadenosine | cytosol | 2.8.1.6 | THEAM_RS07015 | -
rxn05293_c0: 2C-methyl-D-erythritol 2,4 cyclodiphosphate dehydratase | NADH + H+ + 2-C-methyl-D-erythritol2-4-cyclodiphosphate -> H2O + NAD + 1-Hydroxy-2-methyl-2-butenyl 4-diphosphate | cytosol | - | THEAM_RS03075 | -
rxn09310_c0: thiazole phosphate synthesis | ATP + L-Tyrosine + L-Cysteine + 1-deoxy-D-xylulose5-phosphate -> H2O + CO2 + PPi + AMP + L-Alanine + 2 H+ + 4-Methyl-5--2-phosphoethyl-thiazole + 4-Hydroxy-benzylalcohol | cytosol | - | - | -
rxn10094_c0: S-adenosylmethione:2-demethylmenaquinone methyltransferase | S-Adenosyl-L-methionine + 2-Demethylmenaquinone 8 -> S-Adenosyl-homocysteine + H+ + Menaquinone 8 | cytosol | - | - | -
rxn08131_c0: 4-amino-2-methyl-5-phosphomethylpyrimidine synthetase | H2O + NAD + AIR -> NADH + 2 Formate + 4 H+ + 4-Amino-5-phosphomethyl-2-methylpyrimidine | cytosol | - | - | -